One subsystem of 1235800.0 (lanl/friendlyNets), a genome-scale metabolic model of Lachnospiraceae bacterium 10-1: 13 reactions and 10 genes.
The model file names no subsystems; reactions are grouped by the subsystem or pathway that their identifiers have in BiGG, VMH, KEGG or MetaCyc, so a group may be only a fragment of its pathway.

1. NAD+ phosphohydrolase, EC 3.6.1.22, 3.6.1.9
   H2O + NAD -> AMP + 2 H+ + Nicotinamide ribonucleotide  (cytosol)
   Genes: EOS74486.1

2. Nicotinamide ribonucleotide phosphohydrolase, EC 3.1.3.5
   Nicotinamide ribonucleotide + H2O -> N-Ribosylnicotinamide + Phosphate  (cytosol)
   Genes: EOS77383.1

3. N-Ribosylnicotinamide:orthophosphate ribosyltransferase, EC 2.4.2.1
   Phosphate + N-Ribosylnicotinamide <-> H+ + Nicotinamide + Ribose 1-phosphate  (cytosol)
   Genes: EOS75176.1

4. Nicotinamide amidohydrolase, EC 3.5.1.19, 3.5.1.4
   Nicotinamide + H2O -> Niacin + NH3  (cytosol)
   Genes: EOS77076.1

5. nicotinic acid mononucleotide pyrophosphorylase, EC 2.4.2.11, 6.3.4.21
   H2O + ATP + PRPP + Niacin -> ADP + Phosphate + PPi + H+ + Nicotinate ribonucleotide  (cytosol)
   Genes: EOS74401.1

6. Nicotinate D-ribonucleotide phosphohydrolase, EC 3.1.3.5
   Nicotinate ribonucleotide + H2O -> Nicotinate D-ribonucleoside + Phosphate  (cytosol)
   Genes: EOS77383.1 or EOS78247.1

7. Nicotinate D-ribonucleoside:orthophosphate ribosyltransferase, EC 2.4.2.1
   Phosphate + Nicotinate D-ribonucleoside <-> H+ + Niacin + Ribose 1-phosphate  (cytosol)
   Genes: EOS75176.1

8. Nicotinate D-ribonucleotide:diphosphate phosphoribosyltransferase, EC 2.4.2.11
   PPi + Nicotinate ribonucleotide <-> PRPP + Niacin  (cytosol)
   Genes: EOS74401.1

9. Nicotinamide-D-ribonucleotide amidohydrolase, EC 3.5.1.42
   H2O + Nicotinamide ribonucleotide <-> NH3 + Nicotinate ribonucleotide  (cytosol)
   Genes: EOS78172.1

10. ATP:nicotinamide-nucleotide adenylyltransferase, EC 2.7.7.1, 2.7.7.18
   ATP + Nicotinate ribonucleotide <-> Deamido-NAD + PPi  (cytosol)
   Genes: EOS78411.1

11. deamido-NAD+:ammonia ligase (AMP-forming), EC 6.3.1.5, 6.3.5.1
   ATP + NH3 + Deamido-NAD -> NAD + PPi + AMP + 2 H+  (cytosol)
   Genes: EOS76943.1

12. ATP:nicotinamide-nucleotide adenylyltransferase, EC 2.7.7.1, 2.7.7.18
   ATP + Nicotinamide ribonucleotide -> NAD + PPi  (cytosol)
   Genes: EOS78411.1

13. ATP:NAD+ 2'-phosphotransferase, EC 2.7.1.23
   ATP + NAD -> NADP + ADP + H+  (cytosol)
   Genes: EOS78203.1

Subsystem: Nicotinate and nicotinamide metabolism